# beta-Alanine metabolism - Pseudomonas sp. VLB120
KEGG pathway psv00410
Organism: Pseudomonas sp. VLB120 (Prokaryotes > Bacteria > other Gammaproteobacteria > Pseudomonas)
Genes are placed on KEGG's reference pathway by orthology. The organism may not use every step.
Only part of this genome's gene assignments is listed here.
Class: Metabolism > Metabolism of other amino acids

[Pyrimidine degradation, uracil => beta-alanine, thymine => 3-aminoisobutanoate (module M00046, complete in this genome)]
Step 1: Uracil <=> 5,6-Dihydrouracil. 5,6-Dihydrouracil + NAD+ <=> Uracil + NADH + H+ (R00977, EC 1.3.1.1). Catalysed by dihydropyrimidine dehydrogenase (NAD+) subunit PreT: PVLB_10015; dihydropyrimidine dehydrogenase (NAD+) subunit PreA: PVLB_10010.
Step 2: 5,6-Dihydrouracil <=> 3-Ureidopropionate. 5,6-Dihydrouracil + H2O <=> 3-Ureidopropionate (R02269, EC 3.5.2.2). Catalysed by dihydropyrimidinase: PVLB_10020.
Step 3: 3-Ureidopropionate <=> beta-Alanine. 3-Ureidopropionate + H2O <=> beta-Alanine + CO2 + Ammonia (R00905, EC 3.5.1.6). Catalysed by beta-ureidopropionase / N-carbamoyl-L-amino-acid hydrolase: PVLB_10030, PVLB_10185, PVLB_21940.
Step 4: New starting compound: Thymine => (R)-5,6-Dihydrothymine. (R)-5,6-Dihydrothymine + NAD+ <=> Thymine + NADH + H+ (R11026, EC 1.3.1.1). Catalysed by dihydropyrimidine dehydrogenase (NAD+) subunit PreT: PVLB_10015; dihydropyrimidine dehydrogenase (NAD+) subunit PreA: PVLB_10010.
Step 5: (R)-5,6-Dihydrothymine => (R)-3-Ureidoisobutyrate. (R)-5,6-Dihydrothymine + H2O <=> (R)-3-Ureidoisobutyrate (R03055, EC 3.5.2.2). Catalysed by dihydropyrimidinase: PVLB_10020.
Step 6: (R)-3-Ureidoisobutyrate => (R)-3-Amino-2-methylpropanoate. (R)-3-Ureidoisobutyrate + H2O <=> (R)-3-Amino-2-methylpropanoate + CO2 + Ammonia (R04666, EC 3.5.1.6). Catalysed by beta-ureidopropionase / N-carbamoyl-L-amino-acid hydrolase: PVLB_10030, PVLB_10185, PVLB_21940.

[Further reactions]
* Propanoyl-CoA <=> Propenoyl-CoA. Electron-transferring flavoprotein + Propanoyl-CoA <=> Reduced electron-transferring flavoprotein + Propenoyl-CoA (R04432, EC 1.3.8.1). Catalysed by butyryl-CoA dehydrogenase: PVLB_08680.
* Propenoyl-CoA <=> 3-Hydroxypropionyl-CoA. 3-Hydroxypropionyl-CoA <=> Propenoyl-CoA + H2O (R03045, EC 4.2.1.17). Catalysed by enoyl-CoA hydratase: PVLB_08685, PVLB_12595, PVLB_26517; 3-hydroxyacyl-CoA dehydrogenase / enoyl-CoA hydratase / 3-hydroxybutyryl-CoA epimerase / enoyl-CoA isomerase: fadB (PVLB_07890).
* 3-Oxopropanoate => Acetyl-CoA. 3-Oxopropanoate + CoA + NAD+ <=> Acetyl-CoA + CO2 + NADH + H+ (R00705, EC 1.2.1.18, 1.2.1.27). Catalysed by malonate-semialdehyde dehydrogenase (acetylating) / methylmalonate-semialdehyde dehydrogenase: PVLB_03765, PVLB_22030.
* 3-Oxopropanoate => Acetyl-CoA. 3-Oxopropanoate + CoA + NADP+ <=> Acetyl-CoA + CO2 + NADPH + H+ (R00706, EC 1.2.1.18). Catalysed by malonate-semialdehyde dehydrogenase (acetylating) / methylmalonate-semialdehyde dehydrogenase: PVLB_03765, PVLB_22030.
* 3-Oxopropanoate <=> beta-Alanine. L-Alanine + 3-Oxopropanoate <=> Pyruvate + beta-Alanine (R00907, EC 2.6.1.18). Catalysed by beta-alanine--pyruvate transaminase: PVLB_22035.
* beta-Alanine => Pantothenate. ATP + (R)-Pantoate + beta-Alanine <=> AMP + Diphosphate + Pantothenate (R02473, EC 6.3.2.1). Catalysed by pantoate--beta-alanine ligase: panC (PVLB_03585).
* 4-Aminobutyraldehyde => 4-Aminobutanoate. 4-Aminobutyraldehyde + NAD+ + H2O <=> 4-Aminobutanoate + NADH + H+ (R02549, EC 1.2.1.19). Catalysed by aminobutyraldehyde dehydrogenase: PVLB_10550, PVLB_10575, PVLB_19745.

[Modules complete in this genome]
* Pyrimidine degradation, uracil => beta-alanine, thymine => 3-aminoisobutanoate (M00046)
